1407462.3 (emmamglass/PATHGENN): Transport
Organism: Helicobacter pylori BM012A
46 reactions.
The model file names no subsystems; reactions are grouped by the subsystem or pathway that their identifiers have in BiGG, VMH, KEGG or MetaCyc, so a group may be only a fragment of its pathway.

1. Cotransport of L-methionine and H+
   2 L-Methionine [extracellular] + 2 H+ [extracellular] <-> 2 L-Methionine [cytosol] + 2 H+ [cytosol]

2. calcium / sodium antiporter (1:1)
   Ca2+ [extracellular] + Na+ [extracellular] <-> Ca2+ [cytosol] + Na+ [cytosol]

3. rxn43341_c, EC 7.2.4.2
   Oxaloacetate [extracellular] + H+ [extracellular] + 2 Na+ [extracellular] <-> CO2 [cytosol] + Pyruvate [cytosol] + 2 Na+ [cytosol]

4. Vitamin B6 Transport (Plasma Membrane)
   Pyridoxol [extracellular] <-> Pyridoxol [cytosol]

5. Thiamine transport via diffusion (extracellular to periplasm)
   Thiamin [extracellular] <-> Thiamin [cytosol]

6. Nicotinamide Transport
   Nicotinamide [extracellular] <-> Nicotinamide [cytosol]

7. Cotransport of L-alanine and H+
   2 L-Alanine [extracellular] + 2 H+ [extracellular] <-> 2 L-Alanine [cytosol] + 2 H+ [cytosol]

8. Light_rxn_2
   3 Phosphate [extracellular] + 3 ADP [cytosol] + 14 H+ [extracellular] <-> 3 H2O [cytosol] + 3 ATP [cytosol] + 11 H+ [cytosol]

9. Atp Phosphohydrolase (Polar-Amino-Acid-Importing), EC 3.6.3.21
   L-Threonine [extracellular] + H2O [extracellular] + ATP [cytosol] -> ADP [cytosol] + Phosphate [cytosol] + H+ [cytosol] + L-Threonine [cytosol]

10. deoxycytidine transport via diffusion (extracellular to periplasm)
   Deoxycytidine [extracellular] <-> Deoxycytidine [cytosol]

11. Dicarboxylate/tricarboxylate carrier (akg:cit)
   2-Oxoglutarate [extracellular] + Citrate [extracellular] <-> 2-Oxoglutarate [cytosol] + Citrate [cytosol]

12. JM_Cre_733
   Oxaloacetate [extracellular] + H+ [extracellular] + Citrate [extracellular] <-> Oxaloacetate [cytosol] + H+ [cytosol] + Citrate [cytosol]

13. Tetrathionate Reductase
   methymenaquinol 7 [extracellular] + Tetrathionate [extracellular] <-> methylmenaquinone 7 [cytosol] + 2 H2S2O3 [cytosol]

14. Nitrite Reductase, EC 1.7.2.2
   H+ [extracellular] + Nitrite [extracellular] + 3 methymenaquinol 7 [extracellular] <-> 2 H2O [cytosol] + NH3 [cytosol] + 3 methylmenaquinone 7 [cytosol]

15. Biotin ABC transporter
   BIOT [extracellular] + H2O [extracellular] + ATP [cytosol] -> ADP [cytosol] + Phosphate [cytosol] + H+ [cytosol] + BIOT [cytosol]

16. Fructose transport via PEP:Pyr PTS (f6p generating) (periplasm)
   D-Fructose [extracellular] + Phosphoenolpyruvate [cytosol] -> Pyruvate [cytosol] + D-fructose-6-phosphate [cytosol]

17. Chloride/Proton Antiport
   2 Cl- [extracellular] + H+ [extracellular] <-> H+ [cytosol] + 2 Cl- [cytosol]

18. Riboflavin permease
   Riboflavin [extracellular] <-> Riboflavin [cytosol]

19. Abc-Type Manganese Permease Complex, EC 3.6.3.35, 3.A.1.15.-, 7.2.2.c
   Mn2+ [extracellular] + H2O [extracellular] + ATP [cytosol] <-> Mn2+ [cytosol] + ADP [cytosol] + Phosphate [cytosol] + H+ [cytosol]

20. Cotransport of L-leucine and H+
   2 L-Leucine [extracellular] + 2 H+ [extracellular] <-> 2 H+ [cytosol] + 2 L-Leucine [cytosol]

21. Pantothenate transport via diffusion (extracellular to periplasm)
   PAN [extracellular] <-> PAN [cytosol]

22. adenosine transport via diffusion (extracellular to periplasm)
   Adenosine [extracellular] <-> Adenosine [cytosol]

23. Oxalate transport via proton symport
   Oxalate [extracellular] + 2 H+ [extracellular] <-> Oxalate [cytosol] + 2 H+ [cytosol]

24. Cotransport of L-phenylalanine and H+
   2 L-Phenylalanine [extracellular] + 2 H+ [extracellular] <-> 2 L-Phenylalanine [cytosol] + 2 H+ [cytosol]

25. Nonpolar-Amino-Acid-Transporting Atpase, EC 3.6.3.22
   L-Proline [extracellular] + H2O [extracellular] + ATP [cytosol] -> ADP [cytosol] + Phosphate [cytosol] + H+ [cytosol] + L-Proline [cytosol]

26. Na+/Proline-L Symporter
   L-Proline [extracellular] + Na+ [extracellular] <-> L-Proline [cytosol] + Na+ [cytosol]

27. TRANS-RXN-227.cm
   Citrulline [extracellular] <-> Citrulline [cytosol]

28. Trans-Rxnbwi-115362.Ce.Maizeexp.Asn_Asn
   L-Asparagine [extracellular] <-> L-Asparagine [cytosol]

29. Nitrogen exchange, diffusion
   N2 [extracellular] <-> N2 [cytosol]

30. ATP phosphohydrolase (polar-amino-acid-importing), EC 3.6.3.21
   L-Tyrosine [extracellular] + H2O [extracellular] + ATP [cytosol] -> ADP [cytosol] + Phosphate [cytosol] + H+ [cytosol] + L-Tyrosine [cytosol]

31. L-Valine Transport In Via Sodium Symport
   L-Valine [extracellular] + Na+ [extracellular] <-> L-Valine [cytosol] + Na+ [cytosol]

32. tryptophan uptake
   L-Tryptophan [extracellular] <-> L-Tryptophan [cytosol]

33. Light_rxn_1
   2 NADPH [cytosol] + O2 [cytosol] + 14 H+ [cytosol] -> 2 H2O [extracellular] + 2 NADP [cytosol] + 12 H+ [extracellular]

34. Cotransport of L-cysteine and H+
   2 H+ [extracellular] + 2 L-Cysteine [extracellular] <-> 2 H+ [cytosol] + 2 L-Cysteine [cytosol]

35. Rxnbwi-115367.Ce
   Co2+ [extracellular] + H2O [extracellular] + ATP [cytosol] <-> ADP [cytosol] + Phosphate [cytosol] + H+ [cytosol] + Co2+ [cytosol]

36. guanosine transport via diffusion (extracellular to periplasm)
   Guanosine [extracellular] <-> Guanosine [cytosol]

37. Folate Transport (Plasma Membrane)
   Folate [extracellular] <-> Folate [cytosol]

38. magnesium transport in/out via permease (no H+), EC 1.A.35.-.-
   Mg [extracellular] <-> Mg [cytosol]

39. Cotransport of L-histidine and H+
   2 H+ [extracellular] + 2 L-Histidine [extracellular] <-> 2 H+ [cytosol] + 2 L-Histidine [cytosol]

40. L-Isoleucine Transport In Via Sodium Symport
   L-Isoleucine [extracellular] + Na+ [extracellular] <-> L-Isoleucine [cytosol] + Na+ [cytosol]

41. aspartate-glutamate peroxisomal shuttle
   L-Glutamate [extracellular] + L-Aspartate [extracellular] <-> L-Glutamate [cytosol] + L-Aspartate [cytosol]

42. sodium independent glutamine/arginine exchange
   L-Arginine [extracellular] + L-Glutamine [extracellular] <-> L-Arginine [cytosol] + L-Glutamine [cytosol]

43. D-Glucose Transport Via Pep:Pyr Pts
   D-Glucose [extracellular] + Phosphoenolpyruvate [cytosol] -> Pyruvate [cytosol] + D-glucose-6-phosphate [cytosol]

44. Cotransport of L-glycine and H+
   2 Glycine [extracellular] + 2 H+ [extracellular] <-> 2 Glycine [cytosol] + 2 H+ [cytosol]

45. Cotransport of L-serine and H+
   2 L-Serine [extracellular] + 2 H+ [extracellular] <-> 2 L-Serine [cytosol] + 2 H+ [cytosol]

46. L-Lysine Transport Out Via Proton Antiport Reversible
   L-Lysine [extracellular] + H+ [extracellular] <-> L-Lysine [cytosol] + H+ [cytosol]